Glycine, serine, alanine, and threonine metabolism in Staphylococcus pettenkoferi VCU012
Subsystem of AGORA 1.03 Staphylococcus pettenkoferi VCU012, a genome-scale metabolic model of Staphylococcus pettenkoferi VCU012. It holds 22 reactions and 27 genes.

1. aspartate kinase, irreversible (ASPKi)
   L-aspartate(1-) + ATP => 4-Phospho-L-aspartate + ADP  (cytosol)
   Genes: 904314.5.peg.1130 or 904314.5.peg.1131 or 904314.5.peg.1190

2. aspartate-semialdehyde dehydrogenase (ASAD), EC 1.2.1.11
   L-Aspartate 4-semialdehyde + NADP+ + phosphate <=> 4-Phospho-L-aspartate + H+ + NADPH  (cytosol)
   Genes: 904314.5.peg.1129

3. choline dehydrogenase (CHOLD), EC 1.1.1, 1.1.1.1
   Choline + NAD+ => betaine aldehyde + H+ + NADH  (cytosol)
   Genes: g.28242.CDS.54 or (g.28242.CDS.264 or g.28242.CDS.1674)

4. betaine-aldehyde dehydrogenase (BETALDHx), EC 1.2.1.8
   betaine aldehyde + H2O + NAD+ => glycine betaine + 2 H+ + NADH  (cytosol)
   Genes: g.28242.CDS.461

5. betaine-aldehyde dehydrogenase (BETALDHy), EC 1.2.1.8
   betaine aldehyde + H2O + NADP+ => glycine betaine + 2 H+ + NADPH  (cytosol)
   Genes: g.28242.CDS.461

6. glycerate dehydrogenase (GLYD)
   H+ + 3-hydroxypyruvate + NADH <=> D-glycerate + NAD+  (cytosol)
   Genes: (g.28242.CDS.1027 or g.28242.CDS.131) or (g.28242.CDS.1027 or g.28242.CDS.131) or (g.28242.CDS.131 or g.28242.CDS.1027)

7. Glycerate dehydrogenase (NADP) (GLYDy)
   H+ + 3-hydroxypyruvate + NADPH <=> D-glycerate + NADP+  (cytosol)
   Genes: (g.28242.CDS.131 or g.28242.CDS.1027) or (g.28242.CDS.1027 or g.28242.CDS.131)

8. homoserine dehydrogenase (NADH) (HSDx)
   L-homoserine + NAD+ <=> L-Aspartate 4-semialdehyde + H+ + NADH  (cytosol)
   Genes: 904314.5.peg.1189

9. homoserine dehydrogenase (NADPH) (HSDy), EC 1.1.1.3
   L-homoserine + NADP+ <=> L-Aspartate 4-semialdehyde + H+ + NADPH  (cytosol)
   Genes: 904314.5.peg.1189

10. homoserine kinase (HSK), EC 2.7.1.39
   ATP + L-homoserine => ADP + H+ + O-phosphonato-L-homoserine(2-)  (cytosol)
   Genes: 904314.5.peg.1186 or 904314.5.peg.1187

11. Threonine Synthase (THRS), EC 4.2.3.1
   H2O + O-phosphonato-L-homoserine(2-) => phosphate + L-threonine  (cytosol)
   Genes: 904314.5.peg.1188

12. L-threonine dehydrogenase (THRD), EC 1.1.1.103
   NAD+ + L-threonine => L-2-amino-3-oxobutanoic acid + H+ + NADH  (cytosol)
   Genes: 904314.5.peg.291

13. glycine C-acetyltransferase (GLYAT), EC 2.3.1.29, 2.3.1.37
   Acetyl-CoA + Glycine <=> L-2-amino-3-oxobutanoic acid + CoA  (cytosol)
   Genes: 904314.5.peg.622

14. L-Threonine Deaminase (THRD_L), EC 4.3.1.19
   L-threonine => 2-Oxobutanoate + Ammonium  (cytosol)
   Genes: 904314.5.peg.1818 or 904314.5.peg.789

15. 3-Phospho-D-glycerateNAD+ 2-oxidoreductase (PGCDr)
   3-Phospho-D-glycerate + NAD+ <=> 3-phosphonatooxypyruvate(3-) + H+ + NADH  (cytosol)
   Genes: 904314.5.peg.2130

16. Phosphoserine Transaminase (PSERT), EC 2.6.1.52
   3-phosphonatooxypyruvate(3-) + L-glutamate(1-) => 2-Oxoglutarate + O-Phospho-L-serine  (cytosol)

17. Phosphoserine Phosphatase (L-Serine) (PSP_L), EC 3.1.3.3
   H2O + O-Phospho-L-serine => phosphate + L-serine  (cytosol)
   Genes: 904314.5.peg.333

18. Glycine Hydroxymethyltransferase, Reversible (GHMT2r), EC 2.1.2.1
   L-serine + 5,6,7,8-Tetrahydrofolate <=> Glycine + H2O + 5,10-Methylenetetrahydrofolate  (cytosol)
   Genes: 904314.5.peg.740

19. glycine-cleavage complex (GCCa), EC 1.4.4.2
   Glycine + H+ + Lipoylprotein => S-Aminomethyldihydrolipoylprotein + CO2  (cytosol)
   Genes: g.28242.CDS.1808 or g.28242.CDS.1048

20. glycine cleavage complex (GCCb), EC 2.1.2.10
   S-Aminomethyldihydrolipoylprotein + 5,6,7,8-Tetrahydrofolate => Dihydrolipolprotein + 5,10-Methylenetetrahydrofolate + Ammonium  (cytosol)
   Genes: (g.28242.CDS.1172 and g.28242.CDS.1174) or g.28242.CDS.1728

21. glycine-cleavage complex (GCCc), EC 1.8.1.4
   Dihydrolipolprotein + NAD+ => H+ + Lipoylprotein + NADH  (cytosol)
   Genes: (g.28242.CDS.1174 and unknown gene) or (g.28242.CDS.1808 and g.28242.CDS.1174 and g.28242.CDS.1048)

22. d_Serine deaminase (SERD_D), EC 4.3.1.18
   D-serine => Ammonium + pyruvate  (cytosol)
   Genes: g.28242.CDS.2203

Genes: 904314.5.peg.1129, 904314.5.peg.1130, 904314.5.peg.1131, 904314.5.peg.1190, g.28242.CDS.461, g.28242.CDS.54, g.28242.CDS.264, g.28242.CDS.1674, g.28242.CDS.1808, g.28242.CDS.1048, g.28242.CDS.1172, g.28242.CDS.1174, g.28242.CDS.1728, 904314.5.peg.740, 904314.5.peg.622, g.28242.CDS.1027, g.28242.CDS.131, 904314.5.peg.1189, 904314.5.peg.1186, 904314.5.peg.1187, 904314.5.peg.2130, 904314.5.peg.333, g.28242.CDS.2203, 904314.5.peg.291, 904314.5.peg.1818, 904314.5.peg.789, 904314.5.peg.1188